A KEGG organism pathway
Organism: Acidovorax sp. FHTAMBA (Prokaryotes > Bacteria > Betaproteobacteria > Acidovorax)
Genes are placed on KEGG's reference pathway by orthology. The organism may not use every step.
Only part of this genome's gene assignments is listed here.

## Reaction sequence 1 (genes listed for only part of it)
(1) Oxaloacetate + Acetyl-CoA => Citrate. Citrate + CoA <=> Acetyl-CoA + H2O + Oxaloacetate (R00351, EC 2.3.3.5). Catalysed by 2-methylcitrate synthase: prpC (AAFF19_08990).
(2) Citrate => Isocitrate. Citrate <=> cis-Aconitate + H2O (R01325, EC 4.2.1.3). Catalysed by aconitate hydratase 2 / 2-methylisocitrate dehydratase: acnB (AAFF19_16375). Then: Isocitrate <=> cis-Aconitate + H2O (R01900, EC 4.2.1.3). Catalysed by aconitate hydratase 2 / 2-methylisocitrate dehydratase: acnB. Alternatively: Citrate <=> Isocitrate (R01324, EC 4.2.1.3). Catalysed by aconitate hydratase 2 / 2-methylisocitrate dehydratase: acnB.
(3) Isocitrate => 2-Oxoglutarate. Reaction R01899 then R00268 or R00267 or R00709.

## Reaction sequence 2 (genes listed for only part of it)
(1) L-Glutamate => N-Acetyl-L-glutamate. Acetyl-CoA + L-Glutamate <=> CoA + N-Acetyl-L-glutamate (R00259, EC 2.3.1.1). Catalysed by amino-acid N-acetyltransferase: argA (AAFF19_14065).
(2) N-Acetyl-L-glutamate => N-Acetyl-L-glutamate 5-phosphate. ATP + N-Acetyl-L-glutamate <=> ADP + N-Acetyl-L-glutamate 5-phosphate (R02649, EC 2.7.2.8). Catalysed by acetylglutamate kinase: argB (AAFF19_04590).
(3) N-Acetyl-L-glutamate 5-phosphate => N-Acetyl-L-glutamate 5-semialdehyde. N-Acetyl-L-glutamate 5-semialdehyde + Orthophosphate + NADP+ <=> N-Acetyl-L-glutamate 5-phosphate + NADPH + H+ (R03443, EC 1.2.1.38). Catalysed by N-acetyl-gamma-glutamyl-phosphate reductase: argC (AAFF19_00510).
(4) N-Acetyl-L-glutamate 5-semialdehyde => N-Acetylornithine. Reaction R02283.
(5) N-Acetylornithine => L-Ornithine. Reaction R00669 or R02282.

## Further reactions
- Pyruvate => (S)-2-Acetolactate. (S)-2-Acetolactate + CO2 <=> 2 Pyruvate (R00226, EC 2.2.1.6). Catalysed by acetolactate synthase I/III small subunit: ilvN (AAFF19_11575).
- 3-Methyl-2-oxobutanoic acid <=> L-Valine. L-Valine + 2-Oxoglutarate <=> 3-Methyl-2-oxobutanoic acid + L-Glutamate (R01214, EC 2.6.1.42). Catalysed by branched-chain amino acid aminotransferase: AAFF19_02630.
- 2-Oxobutanoate => (S)-2-Aceto-2-hydroxybutanoate. Pyruvate + 2-Oxobutanoate <=> (S)-2-Aceto-2-hydroxybutanoate + CO2 (R08648, EC 2.2.1.6). Catalysed by acetolactate synthase I/III small subunit: ilvN.
- (S)-3-Methyl-2-oxopentanoic acid <=> L-Isoleucine. L-Isoleucine + 2-Oxoglutarate <=> (S)-3-Methyl-2-oxopentanoic acid + L-Glutamate (R02199, EC 2.6.1.42). Catalysed by branched-chain amino acid aminotransferase: AAFF19_02630.
- (R)-2-Methylmalate => 2-Methylmaleate. (R)-2-Methylmalate <=> 2-Methylmaleate + H2O (R03896, EC 4.2.1.35). Catalysed by 3-isopropylmalate/(R)-2-methylmalate dehydratase small subunit: leuD (AAFF19_07410).
- 2-Methylmaleate => D-erythro-3-Methylmalate. 2-Methylmaleate + H2O <=> D-erythro-3-Methylmalate (R03898, EC 4.2.1.35). Catalysed by 3-isopropylmalate/(R)-2-methylmalate dehydratase small subunit: leuD.
- D-erythro-3-Methylmalate => 2-Oxobutanoate. 2-Oxobutanoate + CO2 + NADH + H+ <=> D-erythro-3-Methylmalate + NAD+ (R00994, EC 1.1.1.85). Catalysed by 3-isopropylmalate dehydrogenase: leuB (AAFF19_07405).
- alpha-Isopropylmalate => 2-Isopropylmaleate. alpha-Isopropylmalate <=> 2-Isopropylmaleate + H2O (R03968, EC 4.2.1.33). Catalysed by 3-isopropylmalate/(R)-2-methylmalate dehydratase small subunit: leuD.
- 2-Isopropylmaleate => (2R,3S)-3-Isopropylmalate. (2R,3S)-3-Isopropylmalate <=> 2-Isopropylmaleate + H2O (R04001, EC 4.2.1.33). Catalysed by 3-isopropylmalate/(R)-2-methylmalate dehydratase small subunit: leuD.
- (2R,3S)-3-Isopropylmalate => (2S)-2-Isopropyl-3-oxosuccinate. (2R,3S)-3-Isopropylmalate + NAD+ <=> (2S)-2-Isopropyl-3-oxosuccinate + NADH + H+ (R04426, EC 1.1.1.85). Catalysed by 3-isopropylmalate dehydrogenase: leuB.
- 2-Oxoglutarate => Succinyl-CoA. 2-Oxoglutarate + CoA + NAD+ <=> Succinyl-CoA + CO2 + NADH + H+ (R08549, EC 1.2.1.105). Catalysed by dihydrolipoyl dehydrogenase: lpdA (AAFF19_12735), lpdA (AAFF19_13750); 2-oxoglutarate dehydrogenase E2 component (dihydrolipoamide succinyltransferase): odhB (AAFF19_12730).
- 2-Oxoadipate => Glutaryl-CoA. 2-Oxoadipate + CoA + NAD+ <=> Glutaryl-CoA + CO2 + NADH + H+ (R01933, EC 1.2.1.-). Catalysed by dihydrolipoyl dehydrogenase: lpdA; 2-oxoglutarate dehydrogenase E2 component (dihydrolipoamide succinyltransferase): odhB.
- Pyruvate => Acetyl-CoA. Pyruvate + CoA + NAD+ <=> Acetyl-CoA + CO2 + NADH + H+ (R00209, EC 1.2.1.104). Catalysed by pyruvate dehydrogenase E1 component: aceE (AAFF19_13760); dihydrolipoyl dehydrogenase: lpdA.
- 3-Methyl-2-oxobutanoic acid => 2-Methylpropanoyl-CoA. 3-Methyl-2-oxobutanoic acid + CoA + NAD+ <=> 2-Methylpropanoyl-CoA + CO2 + NADH + H+ (R01210, EC 1.2.1.25). Catalysed by dihydrolipoyl dehydrogenase: lpdA.
- 2-Oxobutanoate <=> (S)-2-Aminobutanoate. (S)-2-Aminobutanoate + 2-Oxoglutarate <=> 2-Oxobutanoate + L-Glutamate (R10991, EC 2.6.1.42). Catalysed by branched-chain amino acid aminotransferase: AAFF19_02630.
- (S)-3-Methyl-2-oxopentanoic acid => (S)-2-Methylbutanoyl-CoA. (S)-3-Methyl-2-oxopentanoic acid + CoA + NAD+ <=> (S)-2-Methylbutanoyl-CoA + CO2 + NADH + H+ (R03171, EC 1.2.1.25). Catalysed by dihydrolipoyl dehydrogenase: lpdA.
- alpha-Isopropylmalate => (2R,3S)-3-Isopropylmalate. (2R,3S)-3-Isopropylmalate <=> alpha-Isopropylmalate (R10170, EC 4.2.1.33). Catalysed by 3-isopropylmalate/(R)-2-methylmalate dehydratase small subunit: leuD.
- (2R,3S)-3-Isopropylmalate => 4-Methyl-2-oxopentanoate. (2R,3S)-3-Isopropylmalate + NAD+ <=> 4-Methyl-2-oxopentanoate + CO2 + NADH + H+ (R10052, EC 1.1.1.85). Catalysed by 3-isopropylmalate dehydrogenase: leuB.
- 4-Methyl-2-oxopentanoate <=> L-Leucine. L-Leucine + 2-Oxoglutarate <=> 4-Methyl-2-oxopentanoate + L-Glutamate (R01090, EC 2.6.1.42). Catalysed by branched-chain amino acid aminotransferase: AAFF19_02630.
- 4-Methyl-2-oxopentanoate => 3-Methylbutanoyl-CoA. 4-Methyl-2-oxopentanoate + CoA + NAD+ <=> 3-Methylbutanoyl-CoA + CO2 + NADH + H+ (R01651, EC 1.2.1.25). Catalysed by dihydrolipoyl dehydrogenase: lpdA.
- Links 2-Oxo-5-methylthiopentanoic acid and Homomethionine. 2-Oxo-5-methylthiopentanoic acid + L-Amino acid <=> Homomethionine + 2-Oxo acid (R08622, EC 2.6.1.-). Catalysed by branched-chain amino acid aminotransferase: AAFF19_02630.
- Links 2-Oxo-6-methylthiohexanoic acid and Dihomomethionine. 2-Oxo-6-methylthiohexanoic acid + L-Amino acid <=> Dihomomethionine + 2-Oxo acid (R08626, EC 2.6.1.-). Catalysed by branched-chain amino acid aminotransferase: AAFF19_02630.

This pathway is 2-Oxocarboxylic acid metabolism - Acidovorax sp. FHTAMBA.
KEGG pathway acix01210
Class: Pathway map

## Modules complete in this genome
- Citrate cycle, first carbon oxidation, oxaloacetate => 2-oxoglutarate (M00010)
